1121360.3 (emmamglass/ProbioticsAndWomensHealth): Phenylalanine, tyrosine and tryptophan biosynthesis
Organism: Corynebacterium freiburgense DSM 45254
19 reactions and 25 genes.
The model file names no subsystems; reactions are grouped by the subsystem or pathway that their identifiers have in BiGG, VMH, KEGG or MetaCyc, so a group may be only a fragment of its pathway.
Identifiers like chn:A605_07890 are KEGG genes, often of other species, which seem to stand in for this genome's matching genes.

1. ATP:shikimate 3-phosphotransferase (rxn38710_c), EC 2.7.1.71
   Shikimate + ATP <-> 3-phosphoshikimate + ADP + H+  (cytosol)
   Genes: chn:A605_07890

2. 3-Phosphoshikimate 1-Carboxyvinyltransferase (rxn33166_c), EC 2.5.1.19
   Phosphoenolpyruvate + 3-phosphoshikimate -> 5-O--1-Carboxyvinyl-3-phosphoshikimate + Phosphate  (cytosol)
   Genes: cmd:B841_03530

3. Chorismate Synthase (rxn32460_c), EC 4.2.3.5
   5-O--1-Carboxyvinyl-3-phosphoshikimate -> Phosphate + Chorismate  (cytosol)
   Genes: caqu:CAQU_06955

4. ANS (rxn38043_c), EC 4.1.3.27
   L-Glutamine + Chorismate -> Pyruvate + L-Glutamate + H+ + Anthranilate  (cytosol)
   Genes: cvt:B843_12815 or cef:CE2868

5. ANPRT (rxn38274_c), EC 2.4.2.18
   Anthranilate + PRPP -> N-5-phosphoribosyl-anthranilate + PPi + H+  (cytosol)
   Genes: cvt:B843_12820 or daa:AKL17_1428

6. Pra Isomerase (rxn28082_c), EC 5.3.1.24
   N-5-phosphoribosyl-anthranilate <-> 1-(2-carboxyphenylamino)-1-deoxyribulose 5-phosphate  (cytosol)
   Genes: csx:CSING_13075

7. 1-(2-Carboxyphenylamino)-1-deoxy-D-ribulose-5-phosphate (rxn33706_c), EC 4.1.1.48
   1-(2-carboxyphenylamino)-1-deoxyribulose 5-phosphate + H+ -> H2O + CO2 + Indoleglycerol phosphate  (cytosol)
   Genes: caqu:CAQU_08150 or csx:CSING_13075

8. (1S,2R)-1-C-(Indol-3-Yl)Glycerol 3-Phosphate D-Glyceraldehyde-3-Phosphate-Lyase (rxn33281_c), EC 4.1.2.8, 4.2.1.20
   Indoleglycerol phosphate <-> indol + Glyceraldehyde3-phosphate  (cytosol)
   Genes: cvt:B843_12805 or caqu:CAQU_12585 or caqu:CAQU_12590

9. L-Serine hydro-lyase (adding indoleglycerol-phosphate) (rxn30979_c), EC 4.2.1.122, 4.2.1.20
   L-Serine + indol -> L-Tryptophan + H2O  (cytosol)
   Genes: cvt:B843_12805 or caqu:CAQU_12585 or caqu:CAQU_12590

10. Chorismate Pyruvate-Lyase (Amino-Accepting; Anthranilate-Forming) (rxn32242_c), EC 4.1.3.27
   NH3 + Chorismate -> H2O + Pyruvate + H+ + Anthranilate  (cytosol)
   Genes: cvt:B843_12815 or cef:CE2868

11. Chorismate Mutase (rxn33299_c), EC 5.4.99.5
   Chorismate -> Prephenate  (cytosol)
   Genes: chm:B842_03635

12. L-arogenate:2-oxoglutarate aminotransferase (rxn37694_c), EC 2.6.1.57, 2.6.1.78
   Pretyrosine + Oxaloacetate <-> Prephenate + L-Aspartate  (cytosol)
   Genes: mdv:C5Q96_00430

13. Prephenate Dehydratase (rxn33346_c), EC 4.2.1.51, 4.2.1.91
   H+ + Prephenate -> H2O + CO2 + Phenylpyruvate  (cytosol)
   Genes: chm:B842_12140 or crz:D1345_09065 or ati:AL072_12975 or cun:Cul210932_2191

14. Prephenate Dehydrogenase (rxn33078_c), EC 1.3.1.12
   NAD + Prephenate -> NADH + CO2 + p-hydroxyphenylpyruvate  (cytosol)
   Genes: cpg:CP316_00775

15. Shikimate 5-Dehydrogenase (rxn27110_c), EC 1.1.1.25, 1.1.1.282
   NADP + Shikimate <-> 3-Dehydroshikimate + NADPH + H+  (cytosol)
   Genes: chn:A605_05735 or ptp:RCA23_c30470 or cgj:AR0_08650

16. 3-DEHYDROQUINATE-DEHYDRATASE-RXN (rxn30580_c), EC 4.2.1.10
   5-Dehydroquinate <-> H2O + 3-Dehydroshikimate  (cytosol)
   Genes: chm:B842_07225

17. L-Arogenate hydro-lyase (decarboxylating) (rxn19253_c), EC 4.2.1.51, 4.2.1.91
   H+ + Pretyrosine -> H2O + CO2 + L-Phenylalanine  (cytosol)
   Genes: chm:B842_12140 or crz:D1345_09065 or ati:AL072_12975 or cun:Cul210932_2191

18. Dahpsyn-Rxn.N (rxn38069_c), EC 2.5.1.54, 4.1.2.15
   H2O + Phosphoenolpyruvate + D-Erythrose4-phosphate -> Phosphate + DAHP  (cytosol)
   Genes: caqu:CAQU_08545

19. 3-Dehydroquinate-Synthase-Rxn.D (rxn32559_c), EC 4.2.3.4
   DAHP -> 5-Dehydroquinate + Phosphate  (cytosol)
   Genes: chn:A605_07885